One subsystem of Path2Models BMID000000142188, a genome-scale metabolic model of Calothrix sp. PCC 7507: 14 reactions and 15 genes.
The model assigns no subsystems; reactions are grouped by the KEGG pathway of their KEGG reaction, so a group may be only a fragment of its pathway. Arrows are two-way because the pipeline did not curate directions.

1. ATP:L-aspartate 4-phosphotransferase, EC 2.7.2.4
   ATP + L-aspartate(1-) <=> 4-phosphonato-L-aspartic acid(2-) + ADP  (intracellular)
   Genes: Cal7507_5160

2. L-Aspartate-4-semialdehyde:NADP+ oxidoreductase (phosphorylating), EC 1.2.1.11
   H(+) + 4-phosphonato-L-aspartic acid(2-) + NADPH <=> L-aspartate 4-semialdehyde + NADP(+) + phosphate  (intracellular)
   Genes: Cal7507_4846

3. L-Homoserine:NAD+ oxidoreductase, EC 1.1.1.3
   H(+) + NADH(2-) + L-aspartate 4-semialdehyde <=> L-homoserine zwitterion + NAD(+)  (intracellular)
   Genes: Cal7507_2864

4. L-homoserine:NADP+ oxidoreductase, EC 1.1.1.3
   H(+) + L-aspartate 4-semialdehyde + NADPH <=> L-homoserine zwitterion + NADP(+)  (intracellular)
   Genes: Cal7507_2864

5. 2,3,4,5-Tetrahydrodipicolinate:NADP+ oxidoreductase, EC 1.3.1.26
   H(+) + NADPH + (S)-2,3-dihydrodipicolinate <=> (S)-2,3,4,5-tetrahydrodipicolinate(2-) + NADP(+)  (intracellular)
   Genes: Cal7507_2497

6. LL-2,6-diaminoheptanedioate:2-oxoglutarate aminotransferase, EC 2.6.1.83
   H(+) + H2O + (S)-2,3,4,5-tetrahydrodipicolinate(2-) + L-glutamate <=> 2-oxoglutarate + (2S,6S)-2,6-diaminopimelic acid dizwitterion  (intracellular)
   Genes: Cal7507_1018 or Cal7507_1023 or Cal7507_2942

7. LL-2,6-Diaminoheptanedioate 2-epimerase, EC 5.1.1.7
   (2S,6S)-2,6-diaminopimelic acid dizwitterion <=> meso-2,6-diaminopimelic acid dizwitterion  (intracellular)
   Genes: Cal7507_5989

8. meso-2,6-diaminoheptanedioate carboxy-lyase (L-lysine-forming), EC 4.1.1.20
   H(+) + meso-2,6-diaminopimelic acid dizwitterion <=> CO(2) + L-lysinium(1+)  (intracellular)
   Genes: Cal7507_2552

9. UDP-N-acetylmuramoyl-L-alanyl-D-glutamate:(L)-meso-2,6-diaminoheptanedioate gamma-ligase (ADP-forming), EC 6.3.2.13
   H(+) + UDP-N-acetylmuramoyl-L-alanyl-D-gamma-glutamyl-meso-2,6-diaminoheptanedioate(4-) + ADP + phosphate <=> ATP + meso-2,6-diaminopimelic acid dizwitterion + UDP-N-acetylmuramoyl-L-alanyl-D-glutamate(4-)  (intracellular)
   Genes: Cal7507_4027

10. L-2-aminoadipate:2-oxoglutarate aminotransferase, EC 2.6.1.39
   2-oxoglutarate + L-2-aminoadipate <=> 2-oxoadipate(2-) + L-glutamate  (intracellular)
   Genes: Cal7507_2335

11. acetyl-CoA:2-oxoglutarate C-acetyltransferase (thioester-hydrolysing, carboxymethyl forming), EC 2.3.3.14, 4.1.3.21
   H2O + 2-oxoglutarate + acetyl-CoA(4-) <=> H(+) + (2R)-homocitrate + CoA  (intracellular)
   Genes: Cal7507_0055 or Cal7507_3999

12. 2,3,4,5-Tetrahydrodipicolinate:NAD+ oxidoreductase, EC 1.3.1.26
   H(+) + NADH(2-) + (S)-2,3-dihydrodipicolinate <=> (S)-2,3,4,5-tetrahydrodipicolinate(2-) + NAD(+)  (intracellular)
   Genes: Cal7507_2497

13. L-aspartate-4-semialdehyde hydro-lyase [adding pyruvate and cyclizing; (2S,4S)-4-hydroxy-2,3,4,5-tetrahydrodipicolinate-forming], EC 4.3.3.-, 4.3.3.7
   pyruvate + L-aspartate 4-semialdehyde <=> H(+) + H2O + (4S)-4-hydroxy-2,3,4,5-tetrahydro-(2S)-dipicolinate  (intracellular)
   Genes: Cal7507_4845

14. UDP-N-acetylmuramoyl-L-alanyl-D-glutamyl-meso-2,6-diaminoheptanedioate:D-alanyl-D-alanine ligase(ADP-forming), EC 6.3.2.10, 6.3.2.15
   H(+) + UDP-N-acetylmuramoyl-L-alanyl-D-glutamyl-6-carboxy-L-lysyl-D-alanyl-D-alanine + ADP + phosphate <=> UDP-N-acetylmuramoyl-L-alanyl-D-gamma-glutamyl-meso-2,6-diaminoheptanedioate(4-) + ATP + D-alanyl-D-alanine  (intracellular)
   Genes: Cal7507_3448

Subsystem: Lysine biosynthesis